Pathway: Metabolic pathways - Salinirubellus salinus (part 1 of 5)
KEGG pathway ssai01100
Organism: Salinirubellus salinus (Prokaryotes > Archaea > Methanobacteriota > Salinirubellus)
Genes are placed on KEGG's reference pathway by orthology. The organism may not use every step.
Class: Pathway map

Citrate cycle (TCA cycle, Krebs cycle) (module M00009, complete in this genome)
(1) Acetyl-CoA + Oxaloacetate <=> Citrate. Citrate + CoA <=> Acetyl-CoA + H2O + Oxaloacetate (R00351, EC 2.3.3.1, 2.3.3.5). Catalysed by citrate synthase: N0B31_05395; 2-methylcitrate synthase: N0B31_18770.
(2) Citrate <=> Isocitrate. Citrate <=> cis-Aconitate + H2O (R01325, EC 4.2.1.3). Catalysed by aconitate hydratase: acnA (N0B31_13195), N0B31_17450. Then: Isocitrate <=> cis-Aconitate + H2O (R01900, EC 4.2.1.3). Catalysed by aconitate hydratase: acnA, N0B31_17450. Alternatively: Citrate <=> Isocitrate (R01324, EC 4.2.1.3). Catalysed by aconitate hydratase: acnA, N0B31_17450.
(3) Isocitrate <=> 2-Oxoglutarate. Isocitrate + NADP+ <=> Oxalosuccinate + NADPH + H+ (R01899, EC 1.1.1.42). Catalysed by isocitrate dehydrogenase: icd (N0B31_05030). Then: Oxalosuccinate <=> 2-Oxoglutarate + CO2 (R00268, EC 1.1.1.42). Catalysed by isocitrate dehydrogenase: icd. Alternatively: Isocitrate + NADP+ <=> 2-Oxoglutarate + CO2 + NADPH + H+ (R00267, EC 1.1.1.42). Catalysed by isocitrate dehydrogenase: icd.
(4) 2-Oxoglutarate + Enzyme N6-(lipoyl)lysine => [Dihydrolipoyllysine-residue succinyltransferase] S-succinyldihydrolipoyllysine. Reaction R00621 then R03316 or R01700. No gene is listed for this step.
(5) [Dihydrolipoyllysine-residue succinyltransferase] S-succinyldihydrolipoyllysine => Succinyl-CoA + Enzyme N6-(dihydrolipoyl)lysine. Reaction R02570. No gene is listed for this step.
(6) Enzyme N6-(dihydrolipoyl)lysine <=> Enzyme N6-(lipoyl)lysine. Enzyme N6-(dihydrolipoyl)lysine + NAD+ <=> Enzyme N6-(lipoyl)lysine + NADH + H+ (R07618, EC 1.8.1.4). Catalysed by dihydrolipoyl dehydrogenase: lpdA (N0B31_15595).
  Alternative to steps 4-5: 2-Oxoglutarate <=> Succinyl-CoA. 2 Reduced ferredoxin + Succinyl-CoA + CO2 + 2 H+ <=> 2 Oxidized ferredoxin + 2-Oxoglutarate + CoA (R01197, EC 1.2.7.11, 1.2.7.3). Catalysed by 2-oxoglutarate/2-oxoacid ferredoxin oxidoreductase subunit alpha: N0B31_06615; 2-oxoglutarate/2-oxoacid ferredoxin oxidoreductase subunit beta: N0B31_06610.
(7) Succinyl-CoA <=> Succinate. ATP + Succinate + CoA <=> ADP + Orthophosphate + Succinyl-CoA (R00405, EC 6.2.1.5). Catalysed by succinyl-CoA synthetase alpha subunit: sucD (N0B31_07395); succinyl-CoA synthetase beta subunit: sucC (N0B31_07390). Alternatively: Succinyl-CoA + Acetate <=> Acetyl-CoA + Succinate (R10343, EC 2.8.3.18). Catalysed by succinyl-CoA:acetate CoA-transferase: N0B31_11005, N0B31_20440.
(8) Succinate <=> Fumarate. Quinone + Succinate <=> Hydroquinone + Fumarate (R02164, EC 1.3.5.1). Catalysed by succinate dehydrogenase flavoprotein subunit: N0B31_07305, N0B31_09710; succinate dehydrogenase iron-sulfur subunit: N0B31_07310; succinate dehydrogenase cytochrome b subunit: sdhC (N0B31_07320); succinate dehydrogenase membrane anchor subunit: N0B31_07315.
(9) Fumarate <=> (S)-Malate. (S)-Malate <=> Fumarate + H2O (R01082, EC 4.2.1.2). Catalysed by fumarate hydratase, class II: N0B31_03405.
(10) (S)-Malate <=> Oxaloacetate. (S)-Malate + NAD+ <=> Oxaloacetate + NADH + H+ (R00342, EC 1.1.1.37). Catalysed by malate dehydrogenase: mdh (N0B31_15645).

Valine/isoleucine biosynthesis, pyruvate => valine / 2-oxobutanoate => isoleucine (module M00019, complete in this genome)
(1) Pyruvate <=> (S)-2-Acetolactate. (S)-2-Acetolactate + CO2 <=> 2 Pyruvate (R00226, EC 2.2.1.6). Catalysed by acetolactate synthase I/II/III large subunit: ilvB (N0B31_08410), N0B31_14215; acetolactate synthase I/III small subunit: ilvN (N0B31_08405).
(2) (S)-2-Acetolactate <=> 3-Hydroxy-3-methyl-2-oxobutanoic acid (R05071, EC 1.1.1.86). Catalysed by ketol-acid reductoisomerase: ilvC (N0B31_08400).
(3) 3-Hydroxy-3-methyl-2-oxobutanoic acid => (R)-2,3-Dihydroxy-3-methylbutanoate. (R)-2,3-Dihydroxy-3-methylbutanoate + NADP+ <=> 3-Hydroxy-3-methyl-2-oxobutanoic acid + NADPH + H+ (R04440, EC 1.1.1.86). Catalysed by ketol-acid reductoisomerase: ilvC.
  Alternative to steps 2-3: (S)-2-Acetolactate => (R)-2,3-Dihydroxy-3-methylbutanoate. (R)-2,3-Dihydroxy-3-methylbutanoate + NADP+ <=> (S)-2-Acetolactate + NADPH + H+ (R04439, EC 1.1.1.86). Catalysed by ketol-acid reductoisomerase: ilvC.
(4) (R)-2,3-Dihydroxy-3-methylbutanoate <=> 3-Methyl-2-oxobutanoic acid. (R)-2,3-Dihydroxy-3-methylbutanoate <=> 3-Methyl-2-oxobutanoic acid + H2O (R04441, EC 4.2.1.9). Catalysed by dihydroxy-acid dehydratase: ilvD (N0B31_09700).
(5) 3-Methyl-2-oxobutanoic acid <=> L-Valine. L-Valine + 2-Oxoglutarate <=> 3-Methyl-2-oxobutanoic acid + L-Glutamate (R01214, EC 2.6.1.42). Catalysed by branched-chain amino acid aminotransferase: N0B31_00740, N0B31_12060.
(6) New starting compound: 2-Oxobutanoate <=> (S)-2-Aceto-2-hydroxybutanoate. Pyruvate + 2-Oxobutanoate <=> (S)-2-Aceto-2-hydroxybutanoate + CO2 (R08648, EC 2.2.1.6). Catalysed by acetolactate synthase I/II/III large subunit: ilvB, N0B31_14215; acetolactate synthase I/III small subunit: ilvN.
(7) (S)-2-Aceto-2-hydroxybutanoate <=> (R)-3-Hydroxy-3-methyl-2-oxopentanoate (R05069, EC 1.1.1.86). Catalysed by ketol-acid reductoisomerase: ilvC.
(8) (R)-3-Hydroxy-3-methyl-2-oxopentanoate => (R)-2,3-Dihydroxy-3-methylpentanoate. (R)-2,3-Dihydroxy-3-methylpentanoate + NADP+ <=> (R)-3-Hydroxy-3-methyl-2-oxopentanoate + NADPH + H+ (R05068, EC 1.1.1.86). Catalysed by ketol-acid reductoisomerase: ilvC.
(9) (R)-2,3-Dihydroxy-3-methylpentanoate <=> (S)-3-Methyl-2-oxopentanoic acid. (R)-2,3-Dihydroxy-3-methylpentanoate <=> (S)-3-Methyl-2-oxopentanoic acid + H2O (R05070, EC 4.2.1.9). Catalysed by dihydroxy-acid dehydratase: ilvD.
(10) (S)-3-Methyl-2-oxopentanoic acid <=> L-Isoleucine. L-Isoleucine + 2-Oxoglutarate <=> (S)-3-Methyl-2-oxopentanoic acid + L-Glutamate (R02199, EC 2.6.1.42). Catalysed by branched-chain amino acid aminotransferase: N0B31_00740, N0B31_12060.

De novo purine biosynthesis, PRPP + glutamine => IMP (module M00048, complete in this genome)
(1) 5-Phospho-alpha-D-ribose 1-diphosphate + L-Glutamine <=> 5-Phosphoribosylamine. 5-Phosphoribosylamine + Diphosphate + L-Glutamate <=> L-Glutamine + 5-Phospho-alpha-D-ribose 1-diphosphate + H2O (R01072, EC 2.4.2.14). Catalysed by amidophosphoribosyltransferase: purF (N0B31_07705).
(2) 5-Phosphoribosylamine <=> 5'-Phosphoribosylglycinamide. ATP + 5-Phosphoribosylamine + Glycine <=> ADP + Orthophosphate + 5'-Phosphoribosylglycinamide (R04144, EC 6.3.4.13). Catalysed by phosphoribosylamine---glycine ligase: purD (N0B31_05700), N0B31_06495, N0B31_06500.
(3) 5'-Phosphoribosylglycinamide <=> 5'-Phosphoribosyl-N-formylglycinamide. 10-Formyltetrahydrofolate + 5'-Phosphoribosylglycinamide <=> Tetrahydrofolate + 5'-Phosphoribosyl-N-formylglycinamide (R04325, EC 2.1.2.2). Catalysed by phosphoribosylglycinamide/phosphoribosylaminoimidazolecarboxamide formyltransferase: purH (N0B31_02000).
(4) 5'-Phosphoribosyl-N-formylglycinamide <=> 2-(Formamido)-N1-(5'-phosphoribosyl)acetamidine. ATP + 5'-Phosphoribosyl-N-formylglycinamide + L-Glutamine + H2O <=> ADP + Orthophosphate + 2-(Formamido)-N1-(5'-phosphoribosyl)acetamidine + L-Glutamate (R04463, EC 6.3.5.3). Catalysed by phosphoribosylformylglycinamidine synthase subunit PurS: purS (N0B31_11825); phosphoribosylformylglycinamidine synthase subunit PurQ / glutaminase: purQ (N0B31_11830); phosphoribosylformylglycinamidine synthase subunit PurL: purL (N0B31_04630).
(5) 2-(Formamido)-N1-(5'-phosphoribosyl)acetamidine <=> Aminoimidazole ribotide. ATP + 2-(Formamido)-N1-(5'-phosphoribosyl)acetamidine <=> ADP + Orthophosphate + Aminoimidazole ribotide (R04208, EC 6.3.3.1). Catalysed by phosphoribosylformylglycinamidine cyclo-ligase: purM (N0B31_08575).
(6) Aminoimidazole ribotide <=> 5-Carboxyamino-1-(5-phospho-D-ribosyl)imidazole. ATP + Aminoimidazole ribotide + HCO3- <=> ADP + Orthophosphate + 5-Carboxyamino-1-(5-phospho-D-ribosyl)imidazole (R07404, EC 6.3.4.18). Catalysed by 5-(carboxyamino)imidazole ribonucleotide synthase: N0B31_02930.
(7) 5-Carboxyamino-1-(5-phospho-D-ribosyl)imidazole <=> 1-(5-Phospho-D-ribosyl)-5-amino-4-imidazolecarboxylate (R07405, EC 5.4.99.18). Catalysed by 5-(carboxyamino)imidazole ribonucleotide mutase: purE (N0B31_02945).
(8) 1-(5-Phospho-D-ribosyl)-5-amino-4-imidazolecarboxylate <=> 1-(5'-Phosphoribosyl)-5-amino-4-(N-succinocarboxamide)-imidazole. ATP + 1-(5-Phospho-D-ribosyl)-5-amino-4-imidazolecarboxylate + L-Aspartate <=> ADP + Orthophosphate + 1-(5'-Phosphoribosyl)-5-amino-4-(N-succinocarboxamide)-imidazole (R04591, EC 6.3.2.6). Catalysed by phosphoribosylaminoimidazole-succinocarboxamide synthase: N0B31_11810.
(9) 1-(5'-Phosphoribosyl)-5-amino-4-(N-succinocarboxamide)-imidazole <=> 1-(5'-Phosphoribosyl)-5-amino-4-imidazolecarboxamide. 1-(5'-Phosphoribosyl)-5-amino-4-(N-succinocarboxamide)-imidazole <=> Fumarate + 1-(5'-Phosphoribosyl)-5-amino-4-imidazolecarboxamide (R04559, EC 4.3.2.2). Catalysed by adenylosuccinate lyase: purB (N0B31_02005).
(10) 1-(5'-Phosphoribosyl)-5-amino-4-imidazolecarboxamide <=> 1-(5'-Phosphoribosyl)-5-formamido-4-imidazolecarboxamide. 10-Formyltetrahydrofolate + 1-(5'-Phosphoribosyl)-5-amino-4-imidazolecarboxamide <=> Tetrahydrofolate + 1-(5'-Phosphoribosyl)-5-formamido-4-imidazolecarboxamide (R04560, EC 2.1.2.3). Catalysed by phosphoribosylglycinamide/phosphoribosylaminoimidazolecarboxamide formyltransferase: purH.
(11) 1-(5'-Phosphoribosyl)-5-formamido-4-imidazolecarboxamide <=> IMP. IMP + H2O <=> 1-(5'-Phosphoribosyl)-5-formamido-4-imidazolecarboxamide (R01127, EC 3.5.4.10). Catalysed by IMP cyclohydrolase: N0B31_15430.

Coenzyme A biosynthesis, archaea, 2-oxoisovalerate => 4-phosphopantoate => CoA (module M00914, complete in this genome)
(1) 3-Methyl-2-oxobutanoic acid <=> 2-Dehydropantoate. 5,10-Methylenetetrahydrofolate + 3-Methyl-2-oxobutanoic acid + H2O <=> Tetrahydrofolate + 2-Dehydropantoate (R01226, EC 2.1.2.11). Catalysed by 3-methyl-2-oxobutanoate hydroxymethyltransferase: panB (N0B31_07385).
(2) 2-Dehydropantoate <=> (R)-Pantoate. (R)-Pantoate + NADP+ <=> 2-Dehydropantoate + NADPH + H+ (R02472, EC 1.1.1.169). Catalysed by 2-dehydropantoate 2-reductase: N0B31_18355.
(3) (R)-Pantoate <=> (R)-4-Phosphopantoate. ATP + (R)-Pantoate <=> ADP + (R)-4-Phosphopantoate (R09378, EC 2.7.1.169). Catalysed by pantoate kinase: N0B31_01215.
(4) (R)-4-Phosphopantoate <=> D-4'-Phosphopantothenate. ATP + (R)-4-Phosphopantoate + beta-Alanine <=> AMP + Diphosphate + D-4'-Phosphopantothenate (R09379, EC 6.3.2.36). Catalysed by 4-phosphopantoate---beta-alanine ligase: N0B31_01220.
(5) D-4'-Phosphopantothenate <=> (R)-4'-Phosphopantothenoyl-L-cysteine. CTP + D-4'-Phosphopantothenate + L-Cysteine <=> CMP + Diphosphate + (R)-4'-Phosphopantothenoyl-L-cysteine (R04231, EC 6.3.2.5). Catalysed by phosphopantothenoylcysteine decarboxylase / phosphopantothenate---cysteine ligase: coaBC (N0B31_04755).
(6) (R)-4'-Phosphopantothenoyl-L-cysteine <=> Pantetheine 4'-phosphate. (R)-4'-Phosphopantothenoyl-L-cysteine <=> Pantetheine 4'-phosphate + CO2 (R03269, EC 4.1.1.36). Catalysed by phosphopantothenoylcysteine decarboxylase / phosphopantothenate---cysteine ligase: coaBC.
(7) Pantetheine 4'-phosphate <=> Dephospho-CoA. ATP + Pantetheine 4'-phosphate <=> Diphosphate + Dephospho-CoA (R03035, EC 2.7.7.3). Catalysed by pantetheine-phosphate adenylyltransferase: N0B31_05965.
(8) Dephospho-CoA <=> CoA. GTP + Dephospho-CoA <=> GDP + CoA (R12608, EC 2.7.1.237). Catalysed by GTP-dependent dephospho-CoA kinase: N0B31_10710.

Pentose bisphosphate pathway (nucleoside degradation), archaea, nucleoside/NMP => 3-PGA/glycerone phosphate (module M00968, complete in this genome)
(1) Uridine <=> alpha-D-Ribose 1-phosphate. Uridine + Orthophosphate <=> Uracil + alpha-D-Ribose 1-phosphate (R01876, EC 2.4.2.3). Catalysed by uridine phosphorylase: N0B31_08945.
(2) New starting compound: Guanosine <=> alpha-D-Ribose 1-phosphate. Guanosine + Orthophosphate <=> Guanine + alpha-D-Ribose 1-phosphate (R02147, EC 2.4.2.15). Catalysed by guanosine phosphorylase: N0B31_11675.
(3) alpha-D-Ribose 1-phosphate <=> D-Ribose 1,5-bisphosphate. alpha-D-Ribose 1-phosphate + ATP <=> D-Ribose 1,5-bisphosphate + ADP (R13089, EC 2.7.1.239). Catalysed by alpha-D-ribose-1-phosphate 5-kinase (ATP): N0B31_11685.
(4) New starting compound: AMP <=> D-Ribose 1,5-bisphosphate. AMP + Orthophosphate <=> Adenine + D-Ribose 1,5-bisphosphate (R10836, EC 2.4.2.57). Catalysed by AMP phosphorylase: N0B31_08630.
(5) New starting compound: CMP <=> D-Ribose 1,5-bisphosphate. CMP + Orthophosphate <=> Cytosine + D-Ribose 1,5-bisphosphate (R10837, EC 2.4.2.57). Catalysed by AMP phosphorylase: N0B31_08630.
(6) New starting compound: UMP <=> D-Ribose 1,5-bisphosphate. UMP + Orthophosphate <=> Uracil + D-Ribose 1,5-bisphosphate (R10838, EC 2.4.2.57). Catalysed by AMP phosphorylase: N0B31_08630.
(7) D-Ribose 1,5-bisphosphate <=> D-Ribulose 1,5-bisphosphate (R10555, EC 5.3.1.29). Catalysed by ribose 1,5-bisphosphate isomerase: N0B31_04365.
(8) D-Ribulose 1,5-bisphosphate <=> 3-Phospho-D-glycerate. D-Ribulose 1,5-bisphosphate + Oxygen <=> 3-Phospho-D-glycerate + 2-Phosphoglycolate (R03140, EC 4.1.1.39). Catalysed by ribulose-bisphosphate carboxylase large chain: rbcL (N0B31_06385).
(9) From the product of step 7: D-Ribulose 1,5-bisphosphate <=> D-Ribulose 1-phosphate. Reaction R13090. No gene is listed for this step.
(10) D-Ribulose 1-phosphate <=> Glycerone phosphate. Reaction R12696. No gene is listed for this step.

Glyoxylate cycle (module M00012, complete in this genome)
(1) Acetyl-CoA + Oxaloacetate <=> Citrate. Reaction R00351 (N0B31_05395, N0B31_18770), as in step 1 of module M00009.
(2) Citrate <=> cis-Aconitate. Reaction R01325 (acnA, N0B31_17450), as in step 2 of module M00009.
(3) cis-Aconitate <=> Isocitrate. Reaction R01900 (acnA, N0B31_17450), as in step 2 of module M00009.
(4) Isocitrate <=> Glyoxylate. Isocitrate <=> Succinate + Glyoxylate (R00479, EC 4.1.3.1). Catalysed by isocitrate/methylisocitrate lyase: aceA (N0B31_10630).
(5) Acetyl-CoA + Glyoxylate <=> (S)-Malate. L-Malyl-CoA <=> Acetyl-CoA + Glyoxylate (R00473, EC 4.1.3.24). Catalysed by bifunctional (S)-malyl-CoA lyase/thioesterase: N0B31_16615. Then: L-Malyl-CoA + H2O <=> (S)-Malate + CoA (R10612, EC 3.1.2.30). Catalysed by bifunctional (S)-malyl-CoA lyase/thioesterase: N0B31_16615.
(6) (S)-Malate <=> Oxaloacetate. Reaction R00342 (mdh), as in step 10 of module M00009.

Glycolysis, core module involving three-carbon compounds (module M00002, complete in this genome)
(1) Glycerone phosphate <=> D-Glyceraldehyde 3-phosphate. D-Glyceraldehyde 3-phosphate <=> Glycerone phosphate (R01015, EC 5.3.1.1). Catalysed by triosephosphate isomerase (TIM): tpiA (N0B31_05485).
(2) D-Glyceraldehyde 3-phosphate <=> 3-Phospho-D-glyceroyl phosphate. D-Glyceraldehyde 3-phosphate + Orthophosphate + NAD+ <=> 3-Phospho-D-glyceroyl phosphate + NADH + H+ (R01061, EC 1.2.1.59). Catalysed by glyceraldehyde-3-phosphate dehydrogenase (NAD(P)+) (phosphorylating): N0B31_18960. Alternatively: D-Glyceraldehyde 3-phosphate + Orthophosphate + NADP+ <=> 3-Phospho-D-glyceroyl phosphate + NADPH + H+ (R01063, EC 1.2.1.59). Catalysed by glyceraldehyde-3-phosphate dehydrogenase (NAD(P)+) (phosphorylating): N0B31_18960.
(3) 3-Phospho-D-glyceroyl phosphate <=> 3-Phospho-D-glycerate. ATP + 3-Phospho-D-glycerate <=> ADP + 3-Phospho-D-glyceroyl phosphate (R01512, EC 2.7.2.3). Catalysed by phosphoglycerate kinase: N0B31_07210.
(4) 3-Phospho-D-glycerate <=> 2-Phospho-D-glycerate. 2-Phospho-D-glycerate <=> 3-Phospho-D-glycerate (R01518, EC 5.4.2.12). Catalysed by 2,3-bisphosphoglycerate-independent phosphoglycerate mutase: gpmI (N0B31_03910).
(5) 2-Phospho-D-glycerate <=> Phosphoenolpyruvate. 2-Phospho-D-glycerate <=> Phosphoenolpyruvate + H2O (R00658, EC 4.2.1.11). Catalysed by enolase 1/2/3: eno (N0B31_06115).
(6) Phosphoenolpyruvate <=> Pyruvate. ATP + Pyruvate <=> ADP + Phosphoenolpyruvate (R00200, EC 2.7.1.40). Catalysed by pyruvate kinase: pyk (N0B31_03415).

C5 isoprenoid biosynthesis, mevalonate pathway, archaea (module M00849, complete in this genome)
(1) Acetyl-CoA <=> Acetoacetyl-CoA. 2 Acetyl-CoA <=> CoA + Acetoacetyl-CoA (R00238, EC 2.3.1.16, 2.3.1.9). Catalysed by acetyl-CoA C-acetyltransferase: N0B31_00985, N0B31_01015, N0B31_05295, N0B31_07740, N0B31_14370, N0B31_14775, N0B31_19365, N0B31_20425; acetyl-CoA acyltransferase: N0B31_06590, N0B31_07685.
(2) Acetoacetyl-CoA + Acetyl-CoA <=> (S)-3-Hydroxy-3-methylglutaryl-CoA. (S)-3-Hydroxy-3-methylglutaryl-CoA + CoA <=> Acetyl-CoA + H2O + Acetoacetyl-CoA (R01978, EC 2.3.3.10). Catalysed by hydroxymethylglutaryl-CoA synthase: N0B31_04140.
(3) (S)-3-Hydroxy-3-methylglutaryl-CoA <=> (R)-Mevalonate. (R)-Mevalonate + CoA + 2 NADP+ <=> (S)-3-Hydroxy-3-methylglutaryl-CoA + 2 NADPH + 2 H+ (R02082, EC 1.1.1.34). Catalysed by hydroxymethylglutaryl-CoA reductase (NADPH): hmgA (N0B31_03920).
(4) (R)-Mevalonate <=> (R)-5-Phosphomevalonate. ATP + (R)-Mevalonate <=> ADP + (R)-5-Phosphomevalonate (R02245, EC 2.7.1.36). Catalysed by mevalonate kinase: mvk (N0B31_06090).
(5) (R)-5-Phosphomevalonate <=> trans-Anhydromevalonate 5-phosphate. Reaction R12894. No gene is listed for this step.
(6) trans-Anhydromevalonate 5-phosphate <=> Isopentenyl phosphate. Reaction R12895. No gene is listed for this step.
  Alternative to steps 5-6: (R)-5-Phosphomevalonate <=> Isopentenyl phosphate. (R)-5-Phosphomevalonate + ATP <=> Isopentenyl phosphate + ADP + Orthophosphate + CO2 (R10561, EC 4.1.1.99). Catalysed by phosphomevalonate decarboxylase: mvaD (N0B31_03695).
(7) From the product of step 3: (R)-Mevalonate <=> (R)-Mevalonate 3-phosphate. Reaction R10779. No gene is listed for this step.
(8) (R)-Mevalonate 3-phosphate <=> (R)-Mevalonate 3,5-bisphosphate. Reaction R10780. No gene is listed for this step.
(9) (R)-Mevalonate 3,5-bisphosphate <=> Isopentenyl phosphate. Reaction R10781. No gene is listed for this step.
(10) Isopentenyl phosphate <=> Isopentenyl diphosphate. ATP + Isopentenyl phosphate <=> ADP + Isopentenyl diphosphate (R10093, EC 2.7.4.26). Catalysed by isopentenyl phosphate kinase: N0B31_06085.
(11) Isopentenyl diphosphate <=> Dimethylallyl diphosphate (R01123, EC 5.3.3.2). Catalysed by isopentenyl-diphosphate Delta-isomerase: N0B31_04145.

Tryptophan biosynthesis, chorismate => tryptophan (module M00023, complete in this genome)
(1) Chorismate <=> Anthranilate. Chorismate + Ammonia <=> Anthranilate + Pyruvate + H2O (R00985, EC 4.1.3.27). Catalysed by anthranilate synthase component I: trpE (N0B31_13020), pabB (N0B31_20970); anthranilate synthase component II: N0B31_13015, N0B31_20965. Alternatively: Chorismate + L-Glutamine <=> Anthranilate + Pyruvate + L-Glutamate (R00986, EC 4.1.3.27). Catalysed by anthranilate synthase component I: trpE, pabB; anthranilate synthase component II: N0B31_13015, N0B31_20965.
(2) Anthranilate <=> N-(5-Phospho-D-ribosyl)anthranilate. N-(5-Phospho-D-ribosyl)anthranilate + Diphosphate <=> Anthranilate + 5-Phospho-alpha-D-ribose 1-diphosphate (R01073, EC 2.4.2.18). Catalysed by anthranilate phosphoribosyltransferase: N0B31_00915, trpD (N0B31_13030).
(3) N-(5-Phospho-D-ribosyl)anthranilate <=> 1-(2-Carboxyphenylamino)-1-deoxy-D-ribulose 5-phosphate (R03509, EC 5.3.1.24). Catalysed by phosphoribosylanthranilate isomerase: N0B31_13025.
(4) 1-(2-Carboxyphenylamino)-1-deoxy-D-ribulose 5-phosphate <=> Indoleglycerol phosphate. 1-(2-Carboxyphenylamino)-1-deoxy-D-ribulose 5-phosphate <=> Indoleglycerol phosphate + CO2 + H2O (R03508, EC 4.1.1.48). Catalysed by indole-3-glycerol phosphate synthase: N0B31_02080.
(5) Indoleglycerol phosphate <=> L-Tryptophan. L-Serine + Indoleglycerol phosphate <=> L-Tryptophan + D-Glyceraldehyde 3-phosphate + H2O (R02722, EC 4.2.1.20). Catalysed by tryptophan synthase alpha chain: trpA (N0B31_02065); tryptophan synthase beta chain: trpB (N0B31_02075), trpB (N0B31_07650).

De novo pyrimidine biosynthesis, glutamine (+ PRPP) => UMP (module M00051, complete in this genome)
(1) L-Glutamine <=> Carbamoyl phosphate. 2 ATP + L-Glutamine + HCO3- + H2O <=> 2 ADP + Orthophosphate + L-Glutamate + Carbamoyl phosphate (R00575, EC 6.3.5.5). Catalysed by carbamoyl-phosphate synthase large subunit: carB (N0B31_04235); carbamoyl-phosphate synthase small subunit: carA (N0B31_04350).
(2) Carbamoyl phosphate <=> N-Carbamoyl-L-aspartate. Carbamoyl phosphate + L-Aspartate <=> Orthophosphate + N-Carbamoyl-L-aspartate (R01397, EC 2.1.3.2). Catalysed by aspartate carbamoyltransferase catalytic subunit: pyrB (N0B31_06975); aspartate carbamoyltransferase regulatory subunit: pyrI (N0B31_06970).
(3) N-Carbamoyl-L-aspartate <=> (S)-Dihydroorotate. (S)-Dihydroorotate + H2O <=> N-Carbamoyl-L-aspartate (R01993, EC 3.5.2.3). Catalysed by dihydroorotase: N0B31_13710.
(4) (S)-Dihydroorotate <=> Orotate. (S)-Dihydroorotate + Quinone <=> Orotate + Hydroquinone (R01868, EC 1.3.5.2). Catalysed by dihydroorotate dehydrogenase: N0B31_16070.
(5) Orotate + 5-Phospho-alpha-D-ribose 1-diphosphate <=> Orotidine 5'-phosphate. Orotidine 5'-phosphate + Diphosphate <=> Orotate + 5-Phospho-alpha-D-ribose 1-diphosphate (R01870, EC 2.4.2.10). Catalysed by orotate phosphoribosyltransferase: pyrE (N0B31_13145).
(6) Orotidine 5'-phosphate <=> UMP. Orotidine 5'-phosphate <=> UMP + CO2 (R00965, EC 4.1.1.23). Catalysed by orotidine-5'-phosphate decarboxylase: pyrF (N0B31_04885).

Threonine biosynthesis, aspartate => homoserine => threonine (module M00018, complete in this genome)
(1) L-Aspartate <=> 4-Phospho-L-aspartate. ATP + L-Aspartate <=> ADP + 4-Phospho-L-aspartate (R00480, EC 2.7.2.4). Catalysed by aspartate kinase: N0B31_15450.
(2) 4-Phospho-L-aspartate <=> L-Aspartate 4-semialdehyde. L-Aspartate 4-semialdehyde + Orthophosphate + NADP+ <=> 4-Phospho-L-aspartate + NADPH + H+ (R02291, EC 1.2.1.11). Catalysed by aspartate-semialdehyde dehydrogenase: asd (N0B31_08140).
(3) L-Aspartate 4-semialdehyde <=> L-Homoserine. L-Homoserine + NAD+ <=> L-Aspartate 4-semialdehyde + NADH + H+ (R01773, EC 1.1.1.3). Catalysed by homoserine dehydrogenase: N0B31_13895. Alternatively: L-Homoserine + NADP+ <=> L-Aspartate 4-semialdehyde + NADPH + H+ (R01775, EC 1.1.1.3). Catalysed by homoserine dehydrogenase: N0B31_13895.
(4) L-Homoserine <=> O-Phospho-L-homoserine. ATP + L-Homoserine <=> ADP + O-Phospho-L-homoserine (R01771, EC 2.7.1.39). Catalysed by homoserine kinase: N0B31_00960.
(5) O-Phospho-L-homoserine <=> L-Threonine. O-Phospho-L-homoserine + H2O <=> L-Threonine + Orthophosphate (R01466, EC 4.2.3.1). Catalysed by threonine synthase: N0B31_04480, thrC (N0B31_13285), N0B31_18795.

F420 biosynthesis, archaea (module M00378, complete in this genome)
(1) 5-Amino-6-(1-D-ribitylamino)uracil <=> 5-Amino-5-(4-hydroxybenzyl)-6-(D-ribitylimino)-5,6-dihydrouracil. 5-Amino-6-(1-D-ribitylamino)uracil + L-Tyrosine + S-Adenosyl-L-methionine <=> 5-Amino-5-(4-hydroxybenzyl)-6-(D-ribitylimino)-5,6-dihydrouracil + Iminoglycine + L-Methionine + 5'-Deoxyadenosine (R12161, EC 2.5.1.147). Catalysed by 5-amino-6-(D-ribitylamino)uracil---L-tyrosine 4-hydroxyphenyl transferase: cofH (N0B31_11700).
(2) 5-Amino-5-(4-hydroxybenzyl)-6-(D-ribitylimino)-5,6-dihydrouracil <=> 7,8-Didemethyl-8-hydroxy-5-deazariboflavin. 5-Amino-5-(4-hydroxybenzyl)-6-(D-ribitylimino)-5,6-dihydrouracil + S-Adenosyl-L-methionine <=> 7,8-Didemethyl-8-hydroxy-5-deazariboflavin + Ammonia + L-Methionine + 5'-Deoxyadenosine (R12162, EC 4.3.1.32). Catalysed by 7,8-didemethyl-8-hydroxy-5-deazariboflavin synthase: cofG (N0B31_11710).
(3) New starting compound: (2S)-2-Phospholactate <=> (2S)-Lactyl-2-diphospho-5'-guanosine. (2S)-2-Phospholactate + GTP <=> (2S)-Lactyl-2-diphospho-5'-guanosine + Diphosphate (R09397, EC 2.7.7.68). Catalysed by 2-phospho-L-lactate/phosphoenolpyruvate guanylyltransferase: cofC (N0B31_11715).
(4) (2S)-Lactyl-2-diphospho-5'-guanosine + 7,8-Didemethyl-8-hydroxy-5-deazariboflavin <=> Coenzyme F420-0. 7,8-Didemethyl-8-hydroxy-5-deazariboflavin + (2S)-Lactyl-2-diphospho-5'-guanosine <=> Coenzyme F420-0 + GMP (R09398, EC 2.7.8.28). Catalysed by LPPG:FO 2-phospho-L-lactate transferase: cofD (N0B31_08175).
(5) Coenzyme F420-0 <=> Coenzyme F420-1. Coenzyme F420-0 + GTP + L-Glutamate <=> Coenzyme F420-1 + GDP + Orthophosphate (R09399, EC 6.3.2.31). Catalysed by coenzyme F420-0:L-glutamate ligase / coenzyme F420-1:gamma-L-glutamate ligase: N0B31_17580.
(6) Coenzyme F420-1 <=> Coenzyme F420. Coenzyme F420-1 + GTP + L-Glutamate <=> Coenzyme F420 + GDP + Orthophosphate (R09400, EC 6.3.2.34). Catalysed by coenzyme F420-0:L-glutamate ligase / coenzyme F420-1:gamma-L-glutamate ligase: N0B31_17580.

Bacterioruberin biosynthesis, archaea, lycopene => bacterioruberin (module M01041, complete in this genome)
(1) Lycopene <=> Dihydroisopentenyldehydrorhodopin. Dimethylallyl diphosphate + Lycopene + H2O <=> Dihydroisopentenyldehydrorhodopin + Diphosphate (R12285, EC 2.5.1.150). Catalysed by lycopene elongase/hydratase (dihydrobisanhydrobacterioruberin-forming): N0B31_09235.
(2) Dihydroisopentenyldehydrorhodopin <=> Isopentenyldehydrorhodopin. Dihydroisopentenyldehydrorhodopin + Acceptor <=> Isopentenyldehydrorhodopin + Reduced acceptor (R12708, EC 1.3.99.37). Catalysed by 1-hydroxy-2-isopentenylcarotenoid 3,4-desaturase: crtI (N0B31_09240), crtI (N0B31_19490).
(3) Isopentenyldehydrorhodopin <=> Dihydrobisanhydrobacterioruberin. Dimethylallyl diphosphate + Isopentenyldehydrorhodopin + H2O <=> Dihydrobisanhydrobacterioruberin + Diphosphate (R12286, EC 2.5.1.150). Catalysed by lycopene elongase/hydratase (dihydrobisanhydrobacterioruberin-forming): N0B31_09235.
(4) Dihydrobisanhydrobacterioruberin <=> Bisanhydrobacterioruberin. Dihydrobisanhydrobacterioruberin + Acceptor <=> Bisanhydrobacterioruberin + Reduced acceptor (R12709, EC 1.3.99.37). Catalysed by 1-hydroxy-2-isopentenylcarotenoid 3,4-desaturase: crtI.
(5) Bisanhydrobacterioruberin <=> Monoanhydrobacterioruberin. Monoanhydrobacterioruberin <=> Bisanhydrobacterioruberin + H2O (R12712, EC 4.2.1.161). Catalysed by bisanhydrobacterioruberin hydratase: N0B31_09230.
(6) Monoanhydrobacterioruberin <=> Bacterioruberin. Bacterioruberin <=> Monoanhydrobacterioruberin + H2O (R12711, EC 4.2.1.161). Catalysed by bisanhydrobacterioruberin hydratase: N0B31_09230.

Pyrimidine ribonucleotide biosynthesis, UMP => UDP/UTP,CDP/CTP (module M00052, complete in this genome)
(1) UMP <=> UDP. ATP + UMP <=> ADP + UDP (R00158, EC 2.7.4.22). Catalysed by uridylate kinase: pyrH (N0B31_10875).
(2) UDP <=> UTP. ATP + UDP <=> ADP + UTP (R00156, EC 2.7.4.6). Catalysed by nucleoside-diphosphate kinase: ndk (N0B31_05780).
(3) UTP <=> CTP. ATP + UTP + Ammonia <=> ADP + Orthophosphate + CTP (R00571, EC 6.3.4.2). Catalysed by CTP synthase: N0B31_04090. Alternatively: ATP + UTP + L-Glutamine + H2O <=> ADP + Orthophosphate + CTP + L-Glutamate (R00573, EC 6.3.4.2). Catalysed by CTP synthase: N0B31_04090.
(4) CTP <=> CDP. ATP + CDP <=> ADP + CTP (R00570, EC 2.7.4.6). Catalysed by nucleoside-diphosphate kinase: ndk.

Ornithine biosynthesis, mediated by LysW, glutamate => ornithine (module M00763, complete in this genome)
(1) L-Glutamate <=> LysW-L-glutamate. L-Glutamate + alpha-Aminoadipate carrier protein LysW + ATP <=> LysW-L-glutamate + ADP + Orthophosphate (R10929, EC 6.3.2.60). Catalysed by glutamate---[amino group carrier protein] ligase: lysX (N0B31_18450).
(2) LysW-L-glutamate <=> LysW-L-glutamyl 5-phosphate. LysW-L-glutamate + ATP <=> LysW-L-glutamyl 5-phosphate + ADP (R10930, EC 2.7.2.19). Catalysed by [amino group carrier protein]-L-2-aminoadipate/L-glutamate 6-kinase: N0B31_18440.
(3) LysW-L-glutamyl 5-phosphate <=> LysW-L-glutamate 5-semialdehyde. LysW-L-glutamyl 5-phosphate + NADPH + H+ <=> LysW-L-glutamate 5-semialdehyde + NADP+ + Orthophosphate (R10931, EC 1.2.1.106). Catalysed by [amino group carrier protein]-6-phospho-L-2-aminoadipate/5-phospho-L-glutamate reductase: argC (N0B31_18445).
(4) LysW-L-glutamate 5-semialdehyde <=> LysW-L-ornithine. LysW-L-glutamate 5-semialdehyde + L-Glutamate <=> LysW-L-ornithine + 2-Oxoglutarate (R10932, EC 2.6.1.-). Catalysed by [amino-group carrier protein]-gamma-(L-lysyl/L-ornithyl)-L-glutamate aminotransferase: N0B31_18435.
(5) LysW-L-ornithine <=> L-Ornithine. LysW-L-ornithine + H2O <=> L-Ornithine + alpha-Aminoadipate carrier protein LysW (R10933, EC 3.5.1.132). Catalysed by [amino group carrier protein]-lysine/ornithine hydrolase: N0B31_18430.

Molybdenum cofactor biosynthesis, GTP => molybdenum cofactor (module M00880, complete in this genome)
(1) GTP <=> (8S)-3',8-Cyclo-7,8-dihydroguanosine 5'-triphosphate. GTP + S-Adenosyl-L-methionine + Reduced acceptor <=> (8S)-3',8-Cyclo-7,8-dihydroguanosine 5'-triphosphate + 5'-Deoxyadenosine + L-Methionine + Acceptor (R09394, EC 4.1.99.22). Catalysed by GTP 3',8-cyclase: moaA (N0B31_06200).
(2) (8S)-3',8-Cyclo-7,8-dihydroguanosine 5'-triphosphate <=> Precursor Z. (8S)-3',8-Cyclo-7,8-dihydroguanosine 5'-triphosphate + H2O <=> Precursor Z + Diphosphate (R11372, EC 4.6.1.17). Catalysed by cyclic pyranopterin monophosphate synthase: moaC (N0B31_06900).
(3) Precursor Z <=> Molybdopterin. Precursor Z + 2 Thiocarboxy-[sulfur-carrier protein] <=> Molybdopterin + 2 Sulfur-carrier protein (R09395, EC 2.8.1.12). Catalysed by molybdopterin synthase catalytic subunit: N0B31_10870.
(4) Molybdopterin <=> Adenylated molybdopterin. ATP + Molybdopterin <=> Diphosphate + Adenylated molybdopterin (R09726, EC 2.7.7.75). Catalysed by molybdopterin adenylyltransferase: N0B31_04185, N0B31_16755.
(5) Adenylated molybdopterin <=> Molybdoenzyme molybdenum cofactor. Adenylated molybdopterin + Molybdate <=> Molybdoenzyme molybdenum cofactor + AMP + H2O (R09735, EC 2.10.1.1). Catalysed by molybdopterin molybdotransferase: N0B31_04920, N0B31_04925.

Adenine ribonucleotide biosynthesis, IMP => ADP,ATP (module M00049, complete in this genome)
(1) IMP <=> N6-(1,2-Dicarboxyethyl)-AMP. GTP + IMP + L-Aspartate <=> GDP + Orthophosphate + N6-(1,2-Dicarboxyethyl)-AMP (R01135, EC 6.3.4.4). Catalysed by adenylosuccinate synthase: N0B31_03860.
(2) N6-(1,2-Dicarboxyethyl)-AMP <=> AMP. N6-(1,2-Dicarboxyethyl)-AMP <=> Fumarate + AMP (R01083, EC 4.3.2.2). Catalysed by adenylosuccinate lyase: purB.
(3) AMP <=> ADP. ATP + AMP <=> 2 ADP (R00127, EC 2.7.4.3). Catalysed by adenylate kinase: N0B31_09150, N0B31_14790; adenylate kinase: N0B31_05515.
(4) ADP <=> ATP. ATP + NDP <=> ADP + Nucleoside triphosphate (R00331, EC 2.7.4.6). Catalysed by nucleoside-diphosphate kinase: ndk.

C1-unit interconversion, prokaryotes (module M00140, complete in this genome)
(1) Tetrahydrofolate <=> 5,10-Methylenetetrahydrofolate. 5,10-Methylenetetrahydrofolate + Glycine + H2O <=> Tetrahydrofolate + L-Serine (R00945, EC 2.1.2.1). Catalysed by glycine hydroxymethyltransferase: N0B31_07480.
(2) 5,10-Methylenetetrahydrofolate <=> 5,10-Methenyltetrahydrofolate. 5,10-Methylenetetrahydrofolate + NADP+ <=> 5,10-Methenyltetrahydrofolate + NADPH (R01220, EC 1.5.1.5). Catalysed by methylenetetrahydrofolate dehydrogenase (NADP+) / methenyltetrahydrofolate cyclohydrolase: N0B31_07465, N0B31_20955, folD (N0B31_21000).
(3) 5,10-Methenyltetrahydrofolate <=> 10-Formyltetrahydrofolate. 5,10-Methenyltetrahydrofolate + H2O <=> 10-Formyltetrahydrofolate + H+ (R01655, EC 3.5.4.9). Catalysed by methylenetetrahydrofolate dehydrogenase (NADP+) / methenyltetrahydrofolate cyclohydrolase: N0B31_07465, N0B31_20955, folD.
(4) 10-Formyltetrahydrofolate <=> Tetrahydrofolate. Tetrahydrofolate + Formate + ATP <=> ADP + Orthophosphate + 10-Formyltetrahydrofolate (R00943, EC 6.3.4.3). Catalysed by formate--tetrahydrofolate ligase: N0B31_21080.

Histidine degradation, histidine => N-formiminoglutamate => glutamate (module M00045, complete in this genome)
(1) L-Histidine <=> Urocanate. L-Histidine <=> Urocanate + Ammonia (R01168, EC 4.3.1.3). Catalysed by histidine ammonia-lyase: hutH (N0B31_09370).
(2) Urocanate <=> 4-Imidazolone-5-propanoate. 4-Imidazolone-5-propanoate <=> Urocanate + H2O (R02914, EC 4.2.1.49). Catalysed by urocanate hydratase: hutU (N0B31_09355).
(3) 4-Imidazolone-5-propanoate <=> N-Formimino-L-glutamate. 4-Imidazolone-5-propanoate + H2O <=> N-Formimino-L-glutamate (R02288, EC 3.5.2.7). Catalysed by imidazolonepropionase: hutI (N0B31_09365).
(4) N-Formimino-L-glutamate <=> N-Formyl-L-glutamate. Reaction R02286. No gene is listed for this step.
(5) N-Formyl-L-glutamate <=> L-Glutamate. Reaction R00525. No gene is listed for this step.
  Alternative to steps 4-5: N-Formimino-L-glutamate <=> L-Glutamate. N-Formimino-L-glutamate + H2O <=> L-Glutamate + Formamide (R02285, EC 3.5.3.8). Catalysed by formiminoglutamase: hutG (N0B31_09360).

Isoleucine biosynthesis, pyruvate => 2-oxobutanoate (module M00535, complete in this genome)
(1) Pyruvate <=> (R)-2-Methylmalate. Acetyl-CoA + Pyruvate + H2O <=> (R)-2-Methylmalate + CoA (R07399, EC 2.3.3.21). Catalysed by (R)-citramalate synthase: N0B31_00300.
(2) (R)-2-Methylmalate <=> 2-Methylmaleate. (R)-2-Methylmalate <=> 2-Methylmaleate + H2O (R03896, EC 4.2.1.35). Catalysed by 3-isopropylmalate/(R)-2-methylmalate dehydratase large subunit: leuC (N0B31_08390), N0B31_20620; 3-isopropylmalate/(R)-2-methylmalate dehydratase small subunit: leuD (N0B31_08385), N0B31_20525, N0B31_20625.
